Rickettsia_prowazekii_str._Madrid_E_SEED_model (dengxiao01/model_contorl): Transport, Endoplasmic Reticular
Organism: Rickettsia prowazekii str. Madrid E
1 reaction.
The model file names no subsystems; reactions are grouped by the subsystem or pathway that their identifiers have in BiGG, VMH, KEGG or MetaCyc, so a group may be only a fragment of its pathway.

Boundary reactions, extracellular region, both ways: sulfate.